Murein Recycling in an organism or community that the file does not name
Subsystem of lane122s000515_shovill (franciscozorrilla/soil_auxo), a genome-scale metabolic model of an organism or community that the file does not name. It holds 15 reactions and 12 genes.
The model file names no subsystems; reactions are grouped by the subsystem or pathway that their identifiers have in BiGG, VMH, KEGG or MetaCyc, so a group may be only a fragment of its pathway.

- L-alanine-L-glutamate + H2O -> L-Alanine + L-Glutamate in the cytosol. L-alanyl-gamma-L-glutamate peptidase (EC 3.4.13.18), encoded by contig00001_667.
- H2O + Two disacharide linked murein units, pentapeptide crosslinked tetrapeptide (A2pm->D-ala) (middle of chain) -> Two linked disacharide pentapeptide and tetrapeptide murein units (uncrosslinked, middle of chain) in the periplasm. Murein D,D-endopeptidase (murein5px4p) (periplasm), encoded by contig00001_985.
- H2O + Three disacharide linked murein units (tetrapeptide crosslinked tetrapeptide (A2pm->D-ala) & tetrapeptide corsslinked tetrapeptide (A2pm->D-ala)) (middle of chain) -> Three disacharide linked murein units (tetrapeptide crosslinked tetrapeptide (A2pm->D-ala), one uncrosslinked tetrapaptide) (middle of chain) in the periplasm. Murein D,D-endopeptidase (murein4px4px4p) (periplasm), encoded by contig00001_985.
- Three disacharide linked murein units (tetrapeptide crosslinked tetrapeptide (A2pm->D-ala), one uncrosslinked tetrapaptide) (middle of chain) -> N-Acetyl-D-glucosamine(anhydrous)N-Acetylmuramyl-tetrapeptide + Two disacharide linked murein units, tetrapeptide corsslinked tetrapeptide (A2pm->D-ala) (middle of chain) in the periplasm. Murein lytic transglycosylase (murein4px4p4p) (periplasm), encoded by contig00005_33 or contig00005_96.
- N-Acetyl-D-glucosamine(anhydrous)N-Acetylmuramyl-tetrapeptide + H2O -> L-alanine-D-glutamate-meso-2,6-diaminoheptanedioate-D-alanine + N-Acetyl-D-glucosamine(anhydrous)N-Acetylmuramic acid in the periplasm. N-Acetyl-D-glucosamine(anhydrous)N-Acetylmuramyl-tetrapeptide amidase (periplasm), no gene assigned.
- L-alanine-D-glutamate-meso-2,6-diaminoheptanedioate-D-alanine [periplasm] + ATP [cytosol] + H2O [cytosol] -> L-alanine-D-glutamate-meso-2,6-diaminoheptanedioate-D-alanine [cytosol] + ADP [cytosol] + H+ [cytosol] + Phosphate [cytosol]. Tetrapeptide (LalaDgluMdapDala) transport via ABC system (periplasm), encoded by contig00001_1598 and contig00007_115.
- L-alanine-D-glutamate-meso-2,6-diaminoheptanedioate-D-alanine + H2O -> L-alanine-D-glutamate-meso-2,6-diaminoheptanedioate + D-Alanine in the cytosol. Tetrapeptide L,D-carboxypeptidase, encoded by contig00001_1601 or contig00004_22.
- L-alanine-D-glutamate-meso-2,6-diaminoheptanedioate + ATP + UDP-N-acetylmuramate -> ADP + H+ + Phosphate + UDP-N-acetylmuramoyl-L-alanyl-D-gamma-glutamyl-meso-2,6-diaminopimelate in the cytosol. UDP-N-acetylmuramate:L-alanyl-gamma-D-glutamyl-meso-diaminopimelate ligase, no gene assigned.
- H2O + Two disacharide linked murein units, tetrapeptide corsslinked tetrapeptide (A2pm->D-ala) (middle of chain) -> Two linked disacharide tetrapeptide murein units (uncrosslinked, middle of chain) in the periplasm. Murein D,D-endopeptidase (murein4px4p) (periplasm), encoded by contig00001_985.
- Two linked disacharide tetrapeptide murein units (uncrosslinked, middle of chain) -> 2 N-Acetyl-D-glucosamine(anhydrous)N-Acetylmuramyl-tetrapeptide in the periplasm. Murein lytic transglycosylase (murein4p4p) (periplasm), encoded by contig00005_33 or contig00005_96.
- H2O + Two disacharide linked murein units, pentapeptide corsslinked tripeptide (A2pm->A2pm) (middle of chain) -> Two linked disacharide pentapeptide and tripeptide murein units (uncrosslinked, middle of chain) in the periplasm. Murein L,D-endopeptidase (murein5px3p) (periplasm), encoded by contig00001_1222 or contig00001_140 or contig00001_756 or contig00002_535.
- Two linked disacharide tetrapeptide and tripeptide murein units (uncrosslinked, middle of chain) -> N-Acetyl-D-glucosamine(anhydrous)N-Acetylmuramyl-tripeptide + N-Acetyl-D-glucosamine(anhydrous)N-Acetylmuramyl-tetrapeptide in the periplasm. Murein lytic transglycosylase (murein4p3p) (periplasm), encoded by contig00005_33 or contig00005_96.
- N-Acetyl-D-glucosamine(anhydrous)N-Acetylmuramyl-tripeptide + H2O -> L-alanine-D-glutamate-meso-2,6-diaminoheptanedioate + N-Acetyl-D-glucosamine(anhydrous)N-Acetylmuramic acid in the periplasm. N-Acetyl-D-glucosamine(anhydrous)N-Acetylmuramyl-tripeptide amidase (periplasm), no gene assigned.
- L-alanine-D-glutamate-meso-2,6-diaminoheptanedioate [periplasm] + ATP [cytosol] + H2O [cytosol] -> L-alanine-D-glutamate-meso-2,6-diaminoheptanedioate [cytosol] + ADP [cytosol] + H+ [cytosol] + Phosphate [cytosol]. Tripeptide (LalaDgluMdap) transport via ABC system (periplasm), encoded by contig00001_1598 and contig00007_115.
- Two linked disacharide tripeptide murein units (uncrosslinked, middle of chain) -> 2 N-Acetyl-D-glucosamine(anhydrous)N-Acetylmuramyl-tripeptide in the periplasm. Murein lytic transglycosylase (murein3p3p) (periplasm), encoded by contig00005_33 or contig00005_96.

Genes: contig00001_1598, contig00007_115, contig00001_1601, contig00004_22, contig00001_667, contig00001_985, contig00001_1222, contig00001_140, contig00001_756, contig00002_535, contig00005_33, contig00005_96